One subsystem of MAG9 (Sahak212/metabolic_models), a genome-scale metabolic model of an organism or community that the file does not name: 6 reactions and 3 genes.

1. acetyl-CoA:L-serine O-acetyltransferase, EC 2.3.1.30
   Acetyl-CoA + L-Serine -> CoA + O-Acetyl-L-serine  (cytosol)
   Genes: contig_156_pilon_pilon_168275_168934
   KEGG R00586; MetaNetX MNXR104275

2. O3-acetyl-L-serine:hydrogen-sulfide 2-amino-2-carboxyethyltransferase, EC 2.5.1.47
   O-Acetyl-L-serine + H2S -> Acetate + L-Cysteine  (cytosol)
   Genes: contig_147_pilon_pilon_32486_31596 or contig_201_pilon_pilon_757754_756834
   KEGG R00897; MetaNetX MNXR97007

3. O3-Acetyl-L-serine acetate-lyase (adding hydrogen sulfide), EC 2.5.1.47
   O-Acetyl-L-serine + H2S2O3 <-> H+ + Acetate + S-sulfocysteine  (cytosol)
   Genes: contig_147_pilon_pilon_32486_31596 or contig_201_pilon_pilon_757754_756834
   KEGG R03132; MetaNetX MNXR95415

4. cysteine synthase (Selenide), EC 2.5.1.47
   O-Acetyl-L-serine + Selenide <-> H+ + Acetate + L-Selenocysteine  (cytosol)
   Genes: contig_147_pilon_pilon_32486_31596 or contig_201_pilon_pilon_757754_756834
   KEGG R03601; MetaNetX MNXR95414

5. O3-Acetyl-L-serine acetate-lyase (adding hydrogen sulfide), EC 2.5.1.47
   O-Acetyl-L-serine + Selenide -> H+ + Acetate + Selenocysteine  (cytosol)
   Genes: contig_147_pilon_pilon_32486_31596 or contig_201_pilon_pilon_757754_756834
   KEGG R03601; MetaNetX MNXR95414

6. O3-acetyl-L-serine:thiosulfate 2-amino-2-carboxyethyltransferase (reducing, L-cysteine-forming), EC 2.5.1.47
   O-Acetyl-L-serine + H2S2O3 + trdrd -> H+ + Acetate + L-Cysteine + Sulfite + trdox  (cytosol)
   Genes: contig_147_pilon_pilon_32486_31596 or contig_201_pilon_pilon_757754_756834
   KEGG R04859; MetaNetX MNXR95636

Subsystem: L-cysteine biosynthesis I